AGORA2 Streptococcus mutans U2A: Xenobiotics metabolism
Organism: Streptococcus mutans U2A
27 reactions and 17 genes.

1. alcophosphamide:NAD+ oxidoreductase (APOR)
   Aldophosphamide + proton + Nicotinamide adenine dinucleotide - reduced <=> Alcophosphamide + Nicotinamide adenine dinucleotide  (cytosol)
   Genes: SMU86_RS01770 or SMU86_RS03940

2. 2-carboxybenzaldehyde dehydrogenase (CBZALDDH)
   Water + Nicotinamide adenine dinucleotide + o-Formylbenzoic acid <=> 2 proton + Nicotinamide adenine dinucleotide - reduced + Phthalate  (cytosol)
   Genes: SMU86_RS03230 or WP_002299753.1

3. cis-3-Chloro-2-propene-1-ol:NAD+ oxidoreductase (CLPOR)
   cis-3-Chloro-2-propene-1-ol + Nicotinamide adenine dinucleotide <=> cis-3-Chloroallyl aldehyde + proton + Nicotinamide adenine dinucleotide - reduced  (cytosol)
   Genes: SMU86_RS03940 or SMU86_RS01770

4. Cyromazine hydrolase (CMZNH)
   Cyclopropylmelamine + Water + proton <=> N-Cyclopropylammeline + Ammonium  (cytosol)
   Genes: SMU86_RS02915

5. N-Cyclopropylammeline Hydrolase (CPAMLNH)
   N-Cyclopropylammeline + Water + proton <=> N-Cyclopropylammelide + Ammonium  (cytosol)
   Genes: SMU86_RS02915

6. N-Cyclopropylammelide Hydrolase (CPALDH)
   N-Cyclopropylammelide + Water + proton <=> Cyanuric acid + Cyclopropylamine  (cytosol)
   Genes: SMU86_RS02915

7. Dichloromethane chloride-lyase (chloride-hydrolysing) (DCMTHCL)
   Dichloromethane + Water <=> 2 Hydrochloric Acid + formaldehyde  (cytosol)
   Genes: WP_002266008.1 or SMU86_RS02360

8. formaldehyde:NAD+ oxidoreductase (mycothiol-formylating) (FALDOR)
   formaldehyde + Mycothiol + Nicotinamide adenine dinucleotide <=> proton + Nicotinamide adenine dinucleotide - reduced + S-Formylmycothiol  (cytosol)
   Genes: WP_002299753.1 or SMU86_RS03230

9. 5-deoxy-5-fluorocytidine aminohydrolase (DOFCAH)
   5-Deoxy-5-fluorocytidine + Water + proton <=> 5-Deoxy-5-fluorouridine + Ammonium  (cytosol)
   Genes: SMU86_RS00370

10. N-Formimino-L-aspartate hydroxylase (FASPH)
   N-Formimino-L-aspartate <=> Water + Imidazolone acetate  (cytosol)
   Genes: SMU86_RS01010

11. 5-fluorouridine monophosphate:diphosphate phospho-alpha-D-ribosyl-transferase (FUMNPRT)
   5-Fluorouracil + proton + 5-Phospho-alpha-D-ribose 1-diphosphate <=> 5-Fluorouridine monophosphate + Diphosphate  (cytosol)
   Genes: purF or SMU86_RS04495

12. 2-Hydroxy-cyclohexan-1-one amidohydrolase (HCHAH)
   epsilon-Caprolactam + Water <=> 6-Aminohexanoate  (cytosol)
   Genes: SMU86_RS01010

13. Trichloroethanol:NAD+ Oxidoreductase (HMR_7038), EC 1.1.1.1
   Chloral Hydrate + proton + Nicotinamide adenine dinucleotide - reduced => Trichloroethanol + Water + Nicotinamide adenine dinucleotide  (cytosol)
   Genes: SMU86_RS01770 or SMU86_RS03940

14. 4-Hydroxymethylsalicylaldehyde: NAD+ Oxidoreductase (HMSALDOR)
   2-Hydroxy-4-hydroxymethyl-benzaldehyde + Water + Nicotinamide adenine dinucleotide <=> 4-Hydroxymethylsalicylate + 2 proton + Nicotinamide adenine dinucleotide - reduced  (cytosol)
   Genes: WP_002299753.1 or SMU86_RS03230

15. 1-Hydroxy-2-naphthaldehyde: NAD+ Oxidoreductase (HNALDOR)
   1-Hydroxy-2-naphthaldehyde + Water + Nicotinamide adenine dinucleotide <=> 1-Hydroxy-2-naphthoate + 2 proton + Nicotinamide adenine dinucleotide - reduced  (cytosol)
   Genes: WP_002299753.1 or SMU86_RS03230

16. 2-hydroxy-6-oxocyclohexane-1-carbonyl-CoA hydrolase (decyclizing) (HOCHCCOAH)
   6-Oxo-2-hydroxycyclohexane-1-carboxyl-CoA + Water <=> 3-Hydroxypimelyl-CoA + proton  (cytosol)
   Genes: SMU86_RS06920 or WP_002270766.1

17. 4-hydroxy-5-phenyltetrahydro-1,3-oxazin-2-one:NAD+ oxidoreductase (HPTHOOR)
   4-Hydroxy-5-phenyltetrahydro-1,3-oxazin-2-one + Nicotinamide adenine dinucleotide <=> 5-Phenyl-1,3-oxazinane-2,4-dione + proton + Nicotinamide adenine dinucleotide - reduced  (cytosol)
   Genes: SMU86_RS03940 or SMU86_RS01770

18. 3-Isopropylbut-3-enoyl-CoA thioesterase (IPBET)
   3-Isopropylbut-3-enoyl-CoA + Water <=> 3-Isopropylbut-3-enoic acid + Coenzyme A + 2 proton  (cytosol)
   Genes: SMU86_RS06920 or WP_002270766.1

19. 2-Ketocyclohexane-1-carboxyl-CoA Hydrolase (KCHCCOAH)
   2-Oxocyclohexane-1-carbonyl-CoA + Water <=> 2 proton + Pimeloyl-CoA  (cytosol)
   Genes: WP_002270766.1 or SMU86_RS06920

20. ATP:5-methyldeoxycytidine-5-phosphate phosphotransferase (MDOCPPT)
   ATP + Deoxy-5-methylcytidylate <=> 5-Methyldeoxycytidine diphosphate + ADP  (cytosol)
   Genes: pyrH

21. 3-Methylsalicylaldehyde: NAD+ Oxidoreductase (MSALDOR)
   Water + 2-Hydroxy-3-methylbenzaldehyde + Nicotinamide adenine dinucleotide <=> 3-Methylsalicylate + 2 proton + Nicotinamide adenine dinucleotide - reduced  (cytosol)
   Genes: SMU86_RS03230 or WP_002299753.1

22. 1-Naphthaldehyde: NAD+ Oxidoreductase (NPTHALDOR)
   1-Naphthaldehyde + Water + Nicotinamide adenine dinucleotide <=> alpha-Naphthoic acid + 2 proton + Nicotinamide adenine dinucleotide - reduced  (cytosol)
   Genes: WP_002299753.1 or SMU86_RS03230

23. 2-Naphthaldehyde: NAD+ Oxidoreductase (NPTHLTOR)
   2-Naphthaldehyde + Water + Nicotinamide adenine dinucleotide <=> beta-Naphthoic acid + 2 proton + Nicotinamide adenine dinucleotide - reduced  (cytosol)
   Genes: WP_002299753.1 or SMU86_RS03230

24. 2-phenyl-1,3-propanediol monocarbamate:NAD+ oxidoreductase (PPDMCOR)
   2-Phenyl-1,3-propanediol monocarbamate + Nicotinamide adenine dinucleotide <=> 3-Carbamoyl-2-phenylpropionaldehyde + proton + Nicotinamide adenine dinucleotide - reduced  (cytosol)
   Genes: SMU86_RS03940 or SMU86_RS01770

25. trans-3-Chloro-2-propene-1-ol:NAD+ oxidoreductase (TCLPOR)
   Nicotinamide adenine dinucleotide + trans-3-Chloro-2-propene-1-ol <=> proton + Nicotinamide adenine dinucleotide - reduced + trans-3-Chloroallyl aldehyde  (cytosol)
   Genes: SMU86_RS01770 or SMU86_RS03940

26. 6-thioinosine 5-monophosphate:NAD+ oxidoreductase (TIMNPOR)
   6-Thioinosine 5-monophosphate + Water + Nicotinamide adenine dinucleotide <=> 6-Thioxanthine 5-monophosphate + proton + Nicotinamide adenine dinucleotide - reduced  (cytosol)
   Genes: WP_002262457.1

27. ATP:viomycin O-phosphotransferase (VMCNPT)
   ATP + Viomycin <=> ADP + proton + O-Phosphoviomycin  (cytosol)
   Genes: SMU86_RS02715 or I6L88_RS02015

Genes: SMU86_RS01770, SMU86_RS03940, SMU86_RS03230, WP_002299753.1, SMU86_RS02915, WP_002266008.1, SMU86_RS02360, SMU86_RS00370, SMU86_RS01010, purF, SMU86_RS04495, SMU86_RS06920, WP_002270766.1, pyrH, WP_002262457.1, SMU86_RS02715, I6L88_RS02015